AGORA2 Porphyromonas uenonis 60 3: Peptide metabolism
Organism: Porphyromonas uenonis 60 3
18 reactions and 3 genes.
Reactions are grouped by the subsystem they have in other AGORA2 strains.

reaction | equation | compartment | EC | gene rule | PMID
Hydrolysis of L-alanyl-L-aspartate | L-alanyl-L-aspartate + H2O ⇌ L-alanine + L-aspartate | cytoplasm | 3.4.11.23 | g.2611.peg.1 or g.2611.peg.1474 or g.2611.peg.577 | -
Hydrolysis of L-alanyl-L-glutamine | L-alanyl-L-glutamine + H2O ⇌ L-alanine + L-glutamine | cytoplasm | 3.4.11.23 | g.2611.peg.1 or g.2611.peg.577 or g.2611.peg.1474 | -
Hydrolysis of L-alanyl-L-glutamate | L-alanyl-L-glutamate + H2O ⇌ L-alanine + L-glutamate | cytoplasm | 3.4.11.23 | g.2611.peg.1 or g.2611.peg.577 or g.2611.peg.1474 | -
Hydrolysis of L-alanylglycine | L-alanylglycine + H2O ⇌ L-alanine + Glycine | cytoplasm | 3.4.11.23 | g.2611.peg.1 or g.2611.peg.1474 or g.2611.peg.577 | -
Hydrolysis of L-alanyl-L-histidine | L-alanyl-L-histidine + H2O ⇌ L-alanine + L-histidine | cytoplasm | 3.4.11.23 | g.2611.peg.1 or g.2611.peg.577 or g.2611.peg.1474 | -
Hydrolysis of L-alanyl-L-leucine | L-alanyl-L-leucine + H2O ⇌ L-alanine + L-leucine | cytoplasm | 3.4.11.23 | g.2611.peg.1 or g.2611.peg.577 or g.2611.peg.1474 | -
Hydrolysis of L-alanyl-L-threonine | L-alanyl-L-threonine + H2O ⇌ L-alanine + L-threonine | cytoplasm | 3.4.11.23 | g.2611.peg.1 or g.2611.peg.577 or g.2611.peg.1474 | -
Hydrolysis of L-methionyl-L-alanine | H2O + L-methionyl-L-alanine ⇌ L-alanine + L-methionine | cytoplasm | 3.4.11.23 | g.2611.peg.1 or g.2611.peg.1474 or g.2611.peg.577 | -
Hydrolysis of Glycyl-L-methionine | Glycyl-L-methionine + H2O ⇌ Glycine + L-methionine | cytoplasm | 3.4.11.23 | g.2611.peg.1 or g.2611.peg.1474 or g.2611.peg.577 | -
Hydrolysis of Glycyl-L-asparagine | Glycyl-L-asparagine + H2O ⇌ L-asparagine + Glycine | cytoplasm | 3.4.11.23 | g.2611.peg.1 or g.2611.peg.577 or g.2611.peg.1474 | -
Hydrolysis of Glycyl-L-aspartate | Glycyl-L-aspartate + H2O ⇌ L-aspartate + Glycine | cytoplasm | 3.4.11.23 | g.2611.peg.1 or g.2611.peg.1474 or g.2611.peg.577 | -
Hydrolysis of Glycyl-L-glutamine | Glycyl-L-glutamine + H2O ⇌ L-glutamine + Glycine | cytoplasm | 3.4.11.23 | g.2611.peg.1 or g.2611.peg.1474 or g.2611.peg.577 | -
Hydrolysis of Glycyl-L-glutamate | Glycyl-L-glutamate + H2O ⇌ L-glutamate + Glycine | cytoplasm | 3.4.11.23 | g.2611.peg.1 or g.2611.peg.577 or g.2611.peg.1474 | -
Hydrolysis of Glycylleucine | Glycylleucine + H2O ⇌ Glycine + L-leucine | cytoplasm | 3.4.11.2 | g.2611.peg.1 or g.2611.peg.1474 or g.2611.peg.577 | -
Hydrolysis of Glycylphenylalanine | Glycylphenylalanine + H2O ⇌ Glycine + L-phenylalanine | cytoplasm | 3.4.11.2 | g.2611.peg.1 or g.2611.peg.1474 or g.2611.peg.577 | -
Hydrolysis of Prolylglycine | Glycylproline + H2O ⇌ Glycine + L-proline | cytoplasm | 3.4.13.18 | g.2611.peg.1 or g.2611.peg.1474 or g.2611.peg.577 | -
Hydrolysis of Glycyl-L-tyrosine | Glycyl-L-tyrosine + H2O ⇌ Glycine + L-tyrosine | cytoplasm | 3.4.11.23 | g.2611.peg.1 or g.2611.peg.577 or g.2611.peg.1474 | -
Gly-Cys aminopeptidase | Gly-Cys + H2O → L-cysteine + Glycine | cytoplasm | - | g.2611.peg.1 or g.2611.peg.577 or g.2611.peg.1474 | -

Genes: g.2611.peg.1, g.2611.peg.1474, g.2611.peg.577